Model Exported from COBRA Toolbox (emilpaulitz/PCM): MetaCyc:pentose phosphate pathway (oxidative branch) I
Organism: Arabidopsis thaliana
4 reactions and 14 genes.

1. D-glucose-6-phosphate:NADP+ 1-oxidoreductase, EC 1.1.1.49
   NADP+ + D-Glucose 6-phosphate => NADPH + 3 H+, proton + Glucono-delta-lactone-6-phosphate  (chloroplast)
   Genes: LOC110889612 or LOC110924990 or LOC110926343 or LOC110938106 or lcl_NC_035434.2_prot_XP_022024658.1_2808 or lcl_NC_035436.2_prot_XP_022036271.1_4667 or lcl_NC_035436.2_prot_XP_022036272.1_4665 or lcl_NC_035436.2_prot_XP_022036273.1_4666 or lcl_NC_035443.2_prot_XP_021992866.1_643 or lcl_NC_035443.2_prot_XP_021992867.1_644 or lcl_NC_035443.2_prot_XP_021992868.1_645 or lcl_NC_035449.2_prot_XP_022025778.1_4494
   Rhea 15841, 15842; KEGG R00835; MetaNetX MNXR192434

2. 6-Phosphogluconolactonase, EC 3.1.1.31
   H2O, water + Glucono-delta-lactone-6-phosphate => H+, proton + 6-Phospho-D-gluconate  (chloroplast)
   Genes: LOC110872971
   Rhea 12556, 12557; KEGG R02035; MetaNetX MNXR188641

3. 6PG dehydrogenase, EC 1.1.1.44
   NAD+ + 6-Phospho-D-gluconate <=> NADH + CO2, carbon dioxide + Ribulose 5-phosphate  (chloroplast)
   Genes: lcl_NC_035434.2_prot_XP_022020204.1_2125
   Rhea 10116, 10117; KEGG R01528; MetaNetX MNXR100389

4. 6PG dehydrogenase, EC 1.1.1.44
   NADP+ + 6-Phospho-D-gluconate <=> NADPH + CO2, carbon dioxide + Ribulose 5-phosphate  (chloroplast)
   Genes: lcl_NC_035434.2_prot_XP_022020204.1_2125
   Rhea 10116, 10117; KEGG R01528; MetaNetX MNXR100389